One subsystem of 46503.2312 (emmamglass/PATHGENN), a genome-scale metabolic model of Parabacteroides merdae: 3 reactions and 4 genes.
The model file names no subsystems; reactions are grouped by the subsystem or pathway that their identifiers have in BiGG, VMH, KEGG or MetaCyc, so a group may be only a fragment of its pathway.
The model names genes by KEGG entries, such as pgi:PG_1343. These are probably homologs, not this organism's own genes.

1. octanoyl-[acp]:protein N6-octanoyltransferase, EC 2.3.1.181
   Apoprotein + Octanoyl-ACP <-> Protein N6-(octanoyl)lysine + ACP + H+  (cytosol)
   Genes: pgi:PG_1343 or bdo:EL88_08185 or pdi:BDI_0529

2. ATP:lipoate adenylyltransferase, EC 2.7.7.63
   (R)-Lipoic acid + ATP -> PPi + Lipoyl-AMP  (cytosol)
   Genes: pdi:BDI_0689

3. rxn07585, EC 2.7.7.63
   Lipoyl-AMP + Apoprotein <-> Protein N6-(lipoyl)lysine + AMP + 2 H+  (cytosol)
   Genes: pdi:BDI_0689

Genes: pgi:PG_1343, bdo:EL88_08185, pdi:BDI_0529, pdi:BDI_0689

Subsystem: Lipoic acid metabolism